Generated by homology with MetaCyc database (JunGeng/Microbiota-D3): inosine-5'-phosphate biosynthesis II
Organism: an organism or community that the file does not name
5 reactions and 5 genes.

1. inosine monophosphate cyclohydrolase;IMP cyclohydrolase, EC 3.5.4.10
   IMP + H2O ⇌ 5-formamido-1-(5-phospho-D-ribosyl)-imidazole-4-carboxamide  (system)
   Genes: WP_076632163.1
   Rhea 18448; KEGG R01127

2. phosphoribosylaminoimidazolecarboxamide formyltransferase;AICAR transformylase;aminoimidazole carboxamide ribonucleotide formyltransferase, EC 2.1.2.3
   5-amino-1-(5-phospho-D-ribosyl)imidazole-4-carboxamide + FORMYL-THF-GLU-N ⇌ 5-formamido-1-(5-phospho-D-ribosyl)-imidazole-4-carboxamide + H4PteGlun  (system)
   Genes: WP_076632163.1
   Rhea 22195; KEGG R04560

3. phosphoribosylaminoimidazole carboxylase, EC 4.1.1.21
   5-amino-1-(5-phospho-D-ribosyl)imidazole-4-carboxylate + 2 H+ ⇌ 5-amino-1-(5-phospho-beta-D-ribosyl)imidazole + CO2  (system)
   Genes: WP_076632168.1
   Rhea 10794; KEGG R04209

4. phosphoribosylaminoimidazole-succinocarboxamide synthase;phosphoribosylamidoimidazole-succinocarboxamide synthetase, EC 6.3.2.6
   ATP + L-aspartate + 5-amino-1-(5-phospho-D-ribosyl)imidazole-4-carboxylate → ADP + 5'-phosphoribosyl-4-(N-succinocarboxamide)-5-aminoimidazole + H+ + phosphate  (system)
   Genes: WP_011374364.1
   Rhea 22628; KEGG R04591

5. adenylosuccinate lyase;SAICAR lyase;5'-phosphoribosyl-4-(N-succinocarboxamide)-5-aminoimidazole lyase, EC 4.3.2.2
   5'-phosphoribosyl-4-(N-succinocarboxamide)-5-aminoimidazole ⇌ 5-amino-1-(5-phospho-D-ribosyl)imidazole-4-carboxamide + fumarate  (system)
   Genes: WP_016265578.1 or WP_076981375.1
   Rhea 23923; KEGG R04559